seed:Tryptophan synthesis/Chorismate to Tryptophan in Pseudomonas putida KT2440
Subsystem of Pseudomonas putida KT2440 merged with RP_model_1_4 (brsynth/rptools), a genome-scale metabolic model of Pseudomonas putida KT2440. It holds 8 reactions and 8 genes.

1. R166F3A71, EC 4.1.2.8, 4.2.1.20
   indole + D-glyceraldehyde 3-phosphate ⇌ (1S,2R)-1-C-(indol-3-yl)glycerol 3-phosphate  (cytoplasm)
   Genes: TRPA_PSEPK

2. R14957F70, EC 4.2.1.20
   H2O + D-glyceraldehyde 3-phosphate + L-tryptophan ⇌ L-serine + (1S,2R)-1-C-(indol-3-yl)glycerol 3-phosphate  (cytoplasm)
   Genes: TRPA_PSEPK and TRPB_PSEPK

3. RA28EF8C0, EC 4.2.1.122, 4.2.1.20
   indole + L-serine → H2O + L-tryptophan  (cytoplasm)
   Genes: TRPB_PSEPK

4. R19DC042B, EC 5.3.1.24
   1-(2-carboxyphenylamino)-1-deoxy-D-ribulose 5-phosphate ⇌ N-(5-phospho-beta-D-ribosyl)anthranilate  (cytoplasm)
   Genes: TRPF_PSEPK

5. R23B5E05B, EC 5.3.1.16
   1-(5-phospho-beta-D-ribosyl)-5-[(5-phospho-beta-D-ribosylamino)methylideneamino]imidazole-4-carboxamide → 5-[(5-phospho-1-deoxy-D-ribulos-1-ylimino)methylamino]-1-(5-phospho-beta-D-ribosyl)imidazole-4-carboxamide  (cytoplasm)
   Genes: HIS4_PSEPK

6. R56C031C8, EC 4.1.1.48
   H(+) + 1-(2-carboxyphenylamino)-1-deoxy-D-ribulose 5-phosphate → CO2 + H2O + (1S,2R)-1-C-(indol-3-yl)glycerol 3-phosphate  (cytoplasm)
   Genes: TRPC_PSEPK

7. REB98E4CB, EC 4.1.3.27
   chorismate + L-glutamine → H(+) + anthranilate + pyruvate + L-glutamate  (cytoplasm)
   Genes: Q88QR8_PSEPK and Q88QS1_PSEPK

8. R10DA26CA, EC 2.4.2.18
   anthranilate + 5-phospho-alpha-D-ribose 1-diphosphate → diphosphate + N-(5-phospho-beta-D-ribosyl)anthranilate  (cytoplasm)
   Genes: TRPD_PSEPK